Biosynthesis of siderophore group nonribosomal peptides in Escherichia coli (strain K12 / DH10B)
Subsystem of Path2Models BMID000000141304, a genome-scale metabolic model of Escherichia coli (strain K12 / DH10B). It holds 3 reactions and 7 genes.
The model assigns no subsystems; reactions are grouped by the KEGG pathway of their KEGG reaction, so a group may be only a fragment of its pathway. Arrows are two-way because the pipeline did not curate directions.

1. chorismate hydroxymutase (MNXR3070_i), EC 5.4.4.2, 5.4.99.6
   chorismate(2-) ⇌ isochorismate(2-)  (intracellular)
   Genes: ECDH10B_0553 or ECDH10B_0661 or ECDH10B_2426

2. Isochorismate pyruvate-hydrolase (MNXR3071_i), EC 3.3.2.1
   H2O + isochorismate(2-) ⇌ 2,3-dihydroxy-2,3-dihydrobenzoate + pyruvate  (intracellular)
   Genes: ECDH10B_0555 or ECDH10B_0663

3. 2,3-dihydro-2,3-dihydroxybenzoate:NAD+ oxidoreductase (MNXR1542_i), EC 1.3.1.28
   H(+) + NADH(2-) + 2,3-dihydroxybenzoate ⇌ 2,3-dihydroxy-2,3-dihydrobenzoate + NAD(+)  (intracellular)
   Genes: ECDH10B_0556 or ECDH10B_0664